Pathway: Pentose phosphate pathway - Staphylococcus aureus subsp. aureus TW20 (MRSA)
KEGG pathway suw00030
Organism: Staphylococcus aureus subsp. aureus TW20 (MRSA) (Prokaryotes > Bacteria > Bacilli > Staphylococcus)
The steps and any description are KEGG's general ones. This genome's genes are matched to them by orthology.
Class: Metabolism > Carbohydrate metabolism

The pentose phosphate pathway is a process of glucose turnover that produces NADPH as reducing equivalents and pentoses as essential parts of nucleotides. There are two different phases in the pathway. One is irreversible oxidative phase in which glucose-6P is converted to ribulose-5P by oxidative decarboxylation, and NADPH is generated. The other is reversible non-oxidative phase in which phosphorylated sugars are interconverted to generate xylulose-5P, ribulose-5P, and ribose-5P. Phosphoribosyl pyrophosphate (PRPP) formed from ribose-5P is an activated compound used in the biosynthesis of histidine and purine/pyrimidine nucleotides. This pathway map also shows the Entner-Doudoroff pathway where 6-P-gluconate is dehydrated and then cleaved into pyruvate and glyceraldehyde-3P.

Pentose phosphate pathway (Pentose phosphate cycle) (module M00004, complete in this genome)
Step 1: beta-D-Glucose 6-phosphate => D-Glucono-1,5-lactone 6-phosphate. beta-D-Glucose 6-phosphate + NADP+ <=> D-Glucono-1,5-lactone 6-phosphate + NADPH + H+ (R02736, EC 1.1.1.363, 1.1.1.49). Catalysed by glucose-6-phosphate 1-dehydrogenase: zwf (SATW20_15030). Alternatively: beta-D-Glucose 6-phosphate + NAD+ <=> D-Glucono-1,5-lactone 6-phosphate + NADH + H+ (R10907, EC 1.1.1.363). Catalysed by glucose-6-phosphate 1-dehydrogenase: zwf.
Step 2: D-Glucono-1,5-lactone 6-phosphate => 6-Phospho-D-gluconate. D-Glucono-1,5-lactone 6-phosphate + H2O <=> 6-Phospho-D-gluconate (R02035, EC 3.1.1.31). Catalysed by 6-phosphogluconolactonase: SATW20_19160.
Step 3: 6-Phospho-D-gluconate => D-Ribulose 5-phosphate. 6-Phospho-D-gluconate + NADP+ <=> D-Ribulose 5-phosphate + CO2 + NADPH + H+ (R01528, EC 1.1.1.44). Catalysed by 6-phosphogluconate dehydrogenase: gnd (SATW20_15080). Alternatively: 6-Phospho-D-gluconate + NAD+ <=> D-Ribulose 5-phosphate + CO2 + NADH + H+ (R10221, EC 1.1.1.343). Catalysed by 6-phosphogluconate dehydrogenase: gnd.
Step 4: D-Ribulose 5-phosphate <=> D-Xylulose 5-phosphate (R01529, EC 5.1.3.1). Catalysed by ribulose-phosphate 3-epimerase: SATW20_12160.
Step 5: From the product of step 3: D-Ribulose 5-phosphate <=> D-Ribose 5-phosphate. D-Ribose 5-phosphate <=> D-Ribulose 5-phosphate (R01056, EC 5.3.1.6). Catalysed by ribose 5-phosphate isomerase A: SATW20_24680.
Step 6: D-Ribose 5-phosphate + D-Xylulose 5-phosphate <=> Sedoheptulose 7-phosphate + D-Glyceraldehyde 3-phosphate. Sedoheptulose 7-phosphate + D-Glyceraldehyde 3-phosphate <=> D-Ribose 5-phosphate + D-Xylulose 5-phosphate (R01641, EC 2.2.1.1). Catalysed by transketolase: SATW20_13440.
Step 7: Sedoheptulose 7-phosphate + D-Glyceraldehyde 3-phosphate <=> D-Erythrose 4-phosphate + D-Fructose 6-phosphate (R08575, EC 2.2.1.2). Catalysed by transaldolase: SATW20_17710.
Step 8: D-Erythrose 4-phosphate + D-Xylulose 5-phosphate <=> D-Fructose 6-phosphate + D-Glyceraldehyde 3-phosphate. D-Fructose 6-phosphate + D-Glyceraldehyde 3-phosphate <=> D-Erythrose 4-phosphate + D-Xylulose 5-phosphate (R01067, EC 2.2.1.1). Catalysed by transketolase: SATW20_13440.
Step 9: D-Fructose 6-phosphate <=> alpha-D-Glucose 6-phosphate. alpha-D-Glucose 6-phosphate <=> D-Fructose 6-phosphate (R13199, EC 5.3.1.9). Catalysed by glucose-6-phosphate isomerase: SATW20_09620.
Step 10: alpha-D-Glucose 6-phosphate <=> beta-D-Glucose 6-phosphate (R02739, EC 5.3.1.9). Catalysed by glucose-6-phosphate isomerase: SATW20_09620.

Formaldehyde assimilation, ribulose monophosphate pathway (module M00345, complete in this genome)
Step 1: D-Ribulose 5-phosphate + Formaldehyde <=> D-arabino-Hex-3-ulose 6-phosphate (R05338, EC 4.1.2.43). Catalysed by 3-hexulose-6-phosphate synthase: SATW20_06400.
Step 2: D-arabino-Hex-3-ulose 6-phosphate <=> D-Fructose 6-phosphate (R05339, EC 5.3.1.27). Catalysed by 6-phospho-3-hexuloisomerase: SATW20_06410.
Step 3: D-Fructose 6-phosphate => D-Fructose 1,6-bisphosphate. ATP + D-Fructose 6-phosphate <=> ADP + D-Fructose 1,6-bisphosphate (R00756, EC 2.7.1.11). Catalysed by 6-phosphofructokinase 1: pfkA (SATW20_16900).
Step 4: D-Fructose 1,6-bisphosphate <=> D-Glyceraldehyde 3-phosphate. D-Fructose 1,6-bisphosphate <=> Glycerone phosphate + D-Glyceraldehyde 3-phosphate (R01068, EC 4.1.2.13). Catalysed by fructose-bisphosphate aldolase, class I: fda (SATW20_27450); fructose-bisphosphate aldolase, class II: SATW20_22630.

Further reactions
  D-Ribose 5-phosphate <=> 5-Phospho-alpha-D-ribose 1-diphosphate. ATP + D-Ribose 5-phosphate <=> AMP + 5-Phospho-alpha-D-ribose 1-diphosphate (R01049, EC 2.7.6.1). Catalysed by ribose-phosphate pyrophosphokinase: prs (SATW20_05680).
  D-Fructose 1,6-bisphosphate => D-Fructose 6-phosphate. D-Fructose 1,6-bisphosphate + H2O <=> D-Fructose 6-phosphate + Orthophosphate (R00762, EC 3.1.3.11). Catalysed by fructose-1,6-bisphosphatase III: fbp (SATW20_26370).
  alpha-D-Glucose 6-phosphate <=> beta-D-Fructose 6-phosphate (R02740, EC 5.3.1.9). Catalysed by glucose-6-phosphate isomerase: SATW20_09620.
  D-Gluconic acid => 6-Phospho-D-gluconate. ATP + D-Gluconic acid <=> ADP + 6-Phospho-D-gluconate (R01737, EC 2.7.1.12). Catalysed by gluconokinase: gntK (SATW20_26250).
  D-Ribose <=> D-Ribose 5-phosphate. ATP + D-Ribose <=> ADP + D-Ribose 5-phosphate (R01051, EC 2.7.1.15). Catalysed by ribokinase: SATW20_02710.
  alpha-D-Ribose 1-phosphate <=> D-Ribose 5-phosphate (R01057, EC 5.4.2.2, 5.4.2.7). Catalysed by phosphoglucomutase: SATW20_26120; phosphopentomutase: drm (SATW20_01500).
  2-Deoxy-D-ribose 1-phosphate <=> 2-Deoxy-D-ribose 5-phosphate (R02749, EC 5.4.2.7). Catalysed by phosphopentomutase: drm.
  2-Deoxy-D-ribose 5-phosphate <=> D-Glyceraldehyde 3-phosphate. 2-Deoxy-D-ribose 5-phosphate <=> D-Glyceraldehyde 3-phosphate + Acetaldehyde (R01066, EC 4.1.2.4). Catalysed by deoxyribose-phosphate aldolase: deoC1 (SATW20_01490), deoC2 (SATW20_22750).
  Deoxyribose <=> 2-Deoxy-D-ribose 5-phosphate. 2-Deoxy-D-ribose 5-phosphate + ADP <=> Deoxyribose + ATP (R02750, EC 2.7.1.15). Catalysed by ribokinase: SATW20_02710.

Modules complete in this genome
  Formaldehyde assimilation, ribulose monophosphate pathway (M00345)
  Pentose phosphate pathway (Pentose phosphate cycle) (M00004)
  PRPP biosynthesis, ribose-5P => PRPP (M00005)
  Pentose phosphate pathway, oxidative phase, glucose-6P => ribulose-5P (M00006)
  Pentose phosphate pathway, non-oxidative phase, fructose-6P => ribose-5P (M00007)
  Pentose phosphate pathway, archaea, fructose-6P => ribose-5P (M00580)
